# De Novo Triacylglycerol Biosynthesis TG(24:1(15Z)/18:3(6Z,9Z,12Z)/22:2(13Z,16Z)) (SMP0023989, PW024864)

Organism: Homo sapiens
Category: Metabolite Pathway / Metabolic

## Steps
1. NADH + Dihydroxyacetone phosphate + Hydrogen Ion => NAD + Glycerol 3-phosphate; enzyme: Glycerol-3-phosphate dehydrogenase [NAD(+)], cytoplasmic (GPD1)
2. Nervonoyl-CoA + Glycerol 3-phosphate => Coenzyme A + LPA(24:1(15Z)/0:0); enzyme: Glycerol-3-phosphate acyltransferase 1, mitochondrial (GPAM)
3. gamma-Linolenoyl-CoA + LPA(24:1(15Z)/0:0) => Coenzyme A + PA(24:1(15Z)/18:3(6Z,9Z,12Z)); enzyme: 1-acyl-sn-glycerol-3-phosphate acyltransferase alpha (AGPAT1)
4. PA(24:1(15Z)/18:3(6Z,9Z,12Z)) + Water => DG(24:1(15Z)/18:3(6Z,9Z,12Z)/0:0) + Phosphate; enzyme: Phosphatidate phosphatase LPIN1 (LPIN1)
5. DG(24:1(15Z)/18:3(6Z,9Z,12Z)/0:0) + Docosadienoyl-CoA => Coenzyme A + TG(24:1(15Z)/18:3(6Z,9Z,12Z)/22:2(13Z,16Z)); enzyme: Diacylglycerol O-acyltransferase 1 (DGAT1)

## Linked pathways
Glycolysis via Dihydroxyacetone phosphate

## Proteins
Glycerol-3-phosphate acyltransferase 1, mitochondrial (GPAM, Q9HCL2); Glycerol-3-phosphate dehydrogenase [NAD(+)], cytoplasmic (GPD1, P21695); 1-acyl-sn-glycerol-3-phosphate acyltransferase alpha (AGPAT1, Q99943); Diacylglycerol O-acyltransferase 1 (DGAT1, O75907); Phosphatidate phosphatase LPIN1 (LPIN1, Q14693)

## Metabolites
Coenzyme A; DG(24:1(15Z)/18:3(6Z,9Z,12Z)/0:0); Dihydroxyacetone phosphate; Docosadienoyl-CoA; Glycerol 3-phosphate; Hydrogen Ion; LPA(24:1(15Z)/0:0); NAD; NADH; Nervonoyl-CoA; PA(24:1(15Z)/18:3(6Z,9Z,12Z)); Phosphate; TG(24:1(15Z)/18:3(6Z,9Z,12Z)/22:2(13Z,16Z)); Water; gamma-Linolenoyl-CoA

## Summary
A triglyceride (TG, triacylglycerol, TAG, or triacylglyceride) is an ester derived from glycerol and three fatty acids. Triglycerides are the main constituents of body fat in humans and other animals, as well as vegetable fat. They are also present in the blood to enable the bidirectional transference of adipose fat and blood glucose from the liver, and are a major component of human skin oils. (Wikipedia) De novo biosynthesis of triglycerides is also known as the phosphatidic acid pathway, and it is mainly associated with the liver and adipose tissue. All membrane-localized enzymes are coloured dark green in the image. First, dihydroxyacetone phosphate (or glycerone phosphate) from glycolysis is used by the cytosolic enzyme glycerol-3-phosphate dehydrogenase [NAD(+)] to synthesize sn-glycerol 3-phosphate. Second, the mitochondrial outer membrane enzyme glycerol-3-phosphate acyltransferase esterifies an acyl-group to the sn-1 position of sn-glycerol 3-phosphate to form 1-acyl-sn-glycerol 3-phosphate (lysophosphatidic acid or LPA). The next three steps are localized to the endoplasmic reticulum membrane. The enzyme 1-acyl-sn-glycerol-3-phosphate acyltransferase converts LPA into phosphatidic acid (1,2-diacyl-sn-glycerol 3-phosphate) by esterifying an acyl-group to the sn-2 position of the glycerol backbone. Next, magnesium-dependent phosphatidate phosphatase catalyzes the conversion of phosphatidic acid into diacylglycerol. Last, the enzyme diacylglycerol O-acyltransferase synthesizes triacylglycerol from diacylglycerol and a fatty acyl-CoA.

## References
PMID 18238778, PMID 21873652, PMID 16214399, PMID 8944226, PMID 24549054, PMID 7772607, PMID 14702039, PMID 17974005